A KEGG organism pathway
Organism: Escherichia coli K-12 DH10B (Prokaryotes > Bacteria > Enterobacteria > Escherichia)
Derived from the reference map by orthology, which does not show that the pathway is active here.

[Reaction sequence 1]
Step 1: beta-D-Glucose 6-phosphate => D-Glucono-1,5-lactone 6-phosphate. beta-D-Glucose 6-phosphate + NADP+ <=> D-Glucono-1,5-lactone 6-phosphate + NADPH + H+ (R02736, EC 1.1.1.363, 1.1.1.49). Catalysed by glucose-6-phosphate 1-dehydrogenase: zwf (ECDH10B_1993). Alternatively: beta-D-Glucose 6-phosphate + NAD+ <=> D-Glucono-1,5-lactone 6-phosphate + NADH + H+ (R10907, EC 1.1.1.363). Catalysed by glucose-6-phosphate 1-dehydrogenase: zwf.
Step 2: D-Glucono-1,5-lactone 6-phosphate => 6-Phospho-D-gluconate. D-Glucono-1,5-lactone 6-phosphate + H2O <=> 6-Phospho-D-gluconate (R02035, EC 3.1.1.31). Catalysed by 6-phosphogluconolactonase: pgl (ECDH10B_0835).
Step 3: 6-Phospho-D-gluconate => D-Ribulose 5-phosphate. 6-Phospho-D-gluconate + NADP+ <=> D-Ribulose 5-phosphate + CO2 + NADPH + H+ (R01528, EC 1.1.1.44). Catalysed by 6-phosphogluconate dehydrogenase: gnd (ECDH10B_2177). Alternatively: 6-Phospho-D-gluconate + NAD+ <=> D-Ribulose 5-phosphate + CO2 + NADH + H+ (R10221, EC 1.1.1.343). Catalysed by 6-phosphogluconate dehydrogenase: gnd.
Step 4: D-Ribulose 5-phosphate <=> D-Xylulose 5-phosphate (R01529, EC 5.1.3.1). Catalysed by ribulose-phosphate 3-epimerase: rpe (ECDH10B_3561).
Step 5: From the product of step 3: D-Ribulose 5-phosphate <=> D-Ribose 5-phosphate. D-Ribose 5-phosphate <=> D-Ribulose 5-phosphate (R01056, EC 5.3.1.6). Catalysed by ribose 5-phosphate isomerase A: rpiA (ECDH10B_3089); ribose 5-phosphate isomerase B: rpiB (ECDH10B_4281).
Step 6: D-Ribose 5-phosphate + D-Xylulose 5-phosphate <=> Sedoheptulose 7-phosphate + D-Glyceraldehyde 3-phosphate. Sedoheptulose 7-phosphate + D-Glyceraldehyde 3-phosphate <=> D-Ribose 5-phosphate + D-Xylulose 5-phosphate (R01641, EC 2.2.1.1). Catalysed by transketolase: tktB (ECDH10B_2630), tktA (ECDH10B_3110).
Step 7: Sedoheptulose 7-phosphate + D-Glyceraldehyde 3-phosphate <=> D-Erythrose 4-phosphate + D-Fructose 6-phosphate (R08575, EC 2.2.1.2). Catalysed by transaldolase: talB (ECDH10B_0008), talA (ECDH10B_2629).
Step 8: D-Erythrose 4-phosphate + D-Xylulose 5-phosphate <=> D-Fructose 6-phosphate + D-Glyceraldehyde 3-phosphate. D-Fructose 6-phosphate + D-Glyceraldehyde 3-phosphate <=> D-Erythrose 4-phosphate + D-Xylulose 5-phosphate (R01067, EC 2.2.1.1). Catalysed by transketolase: tktB, tktA.
Step 9: D-Fructose 6-phosphate <=> alpha-D-Glucose 6-phosphate. alpha-D-Glucose 6-phosphate <=> D-Fructose 6-phosphate (R13199, EC 5.3.1.9). Catalysed by glucose-6-phosphate isomerase: pgi (ECDH10B_4214).
Step 10: alpha-D-Glucose 6-phosphate <=> beta-D-Glucose 6-phosphate (R02739, EC 5.3.1.9). Catalysed by glucose-6-phosphate isomerase: pgi.

[Reaction sequence 2]
Step 1: beta-D-Glucose 6-phosphate => D-Glucono-1,5-lactone 6-phosphate. Reaction R02736 (zwf), as in step 1 of reaction sequence 1.
Step 2: D-Glucono-1,5-lactone 6-phosphate => 6-Phospho-D-gluconate. Reaction R02035 (pgl), as in step 2 of reaction sequence 1.
Step 3: 6-Phospho-D-gluconate => 2-Dehydro-3-deoxy-6-phospho-D-gluconate. 6-Phospho-D-gluconate <=> 2-Dehydro-3-deoxy-6-phospho-D-gluconate + H2O (R02036, EC 4.2.1.12). Catalysed by phosphogluconate dehydratase: edd (ECDH10B_1992).
Step 4: 2-Dehydro-3-deoxy-6-phospho-D-gluconate <=> D-Glyceraldehyde 3-phosphate + Pyruvate (R05605, EC 4.1.2.14). Catalysed by 2-dehydro-3-deoxyphosphogluconate aldolase / (4S)-4-hydroxy-2-oxoglutarate aldolase: eda (ECDH10B_1991).

[Reaction sequence 3 (genes listed for only part of it)]
Step 1: D-Ribulose 5-phosphate + Formaldehyde <=> D-arabino-Hex-3-ulose 6-phosphate. Reaction R05338. No gene is listed for this step.
Step 2: D-arabino-Hex-3-ulose 6-phosphate <=> D-Fructose 6-phosphate. Reaction R05339. No gene is listed for this step.
Step 3: D-Fructose 6-phosphate => D-Fructose 1,6-bisphosphate. ATP + D-Fructose 6-phosphate <=> ADP + D-Fructose 1,6-bisphosphate (R00756, EC 2.7.1.11). Catalysed by 6-phosphofructokinase 1: pfkA (ECDH10B_4105); 6-phosphofructokinase 2: pfkB (ECDH10B_1861).
Step 4: D-Fructose 1,6-bisphosphate <=> D-Glyceraldehyde 3-phosphate. D-Fructose 1,6-bisphosphate <=> Glycerone phosphate + D-Glyceraldehyde 3-phosphate (R01068, EC 4.1.2.13). Catalysed by fructose-bisphosphate aldolase, class II: fbaA (ECDH10B_3100); fructose-bisphosphate aldolase, class I: fbaB (ECDH10B_2250).

[Further reactions]
* D-Ribose 5-phosphate <=> 5-Phospho-alpha-D-ribose 1-diphosphate. ATP + D-Ribose 5-phosphate <=> AMP + 5-Phospho-alpha-D-ribose 1-diphosphate (R01049, EC 2.7.6.1). Catalysed by ribose-phosphate pyrophosphokinase: prsA (ECDH10B_1260).
* 2-Dehydro-3-deoxy-D-gluconate => 2-Dehydro-3-deoxy-6-phospho-D-gluconate. ATP + 2-Dehydro-3-deoxy-D-gluconate <=> ADP + 2-Dehydro-3-deoxy-6-phospho-D-gluconate (R01541, EC 2.7.1.45). Catalysed by 2-dehydro-3-deoxygluconokinase: kdgK (ECDH10B_3703).
* D-Fructose 1,6-bisphosphate => D-Fructose 6-phosphate. D-Fructose 1,6-bisphosphate + H2O <=> D-Fructose 6-phosphate + Orthophosphate (R00762, EC 3.1.3.11). Catalysed by fructose-1,6-bisphosphatase II: yggF (ECDH10B_3105), glpX (ECDH10B_4114); fructose-1,6-bisphosphatase I: fbp (ECDH10B_4427).
* alpha-D-Glucose 6-phosphate <=> beta-D-Fructose 6-phosphate (R02740, EC 5.3.1.9). Catalysed by glucose-6-phosphate isomerase: pgi.
* D-Gluconic acid => 6-Phospho-D-gluconate. ATP + D-Gluconic acid <=> ADP + 6-Phospho-D-gluconate (R01737, EC 2.7.1.12). Catalysed by gluconokinase: gntK (ECDH10B_3610), idnK (ECDH10B_4461).
* D-Gluconic acid <=> 2-Keto-D-gluconic acid. D-Gluconic acid + NADP+ <=> 2-Keto-D-gluconic acid + NADPH + H+ (R01739, EC 1.1.1.215). Catalysed by glyoxylate/hydroxypyruvate/2-ketogluconate reductase: tiaE (ECDH10B_3732).
* D-Ribose <=> D-Ribose 5-phosphate. ATP + D-Ribose <=> ADP + D-Ribose 5-phosphate (R01051, EC 2.7.1.15). Catalysed by ribokinase: rbsK (ECDH10B_3940).
* alpha-D-Ribose 1-phosphate <=> D-Ribose 5-phosphate (R01057, EC 5.4.2.2, 5.4.2.7). Catalysed by phosphoglucomutase: pgm (ECDH10B_0753); phosphopentomutase: yhfW (ECDH10B_3555), deoB (ECDH10B_4541).
* 2-Deoxy-D-ribose 1-phosphate <=> 2-Deoxy-D-ribose 5-phosphate (R02749, EC 5.4.2.7). Catalysed by phosphopentomutase: yhfW, deoB.
* 2-Deoxy-D-ribose 5-phosphate <=> D-Glyceraldehyde 3-phosphate. 2-Deoxy-D-ribose 5-phosphate <=> D-Glyceraldehyde 3-phosphate + Acetaldehyde (R01066, EC 4.1.2.4). Catalysed by deoxyribose-phosphate aldolase: deoC (ECDH10B_4539).
* Deoxyribose <=> 2-Deoxy-D-ribose 5-phosphate. 2-Deoxy-D-ribose 5-phosphate + ADP <=> Deoxyribose + ATP (R02750, EC 2.7.1.15). Catalysed by ribokinase: rbsK.
* D-Glucose => D-Glucono-1,5-lactone. D-Glucose + Ubiquinone <=> D-Glucono-1,5-lactone + Ubiquinol (R06620, EC 1.1.5.2). Catalysed by quinoprotein glucose dehydrogenase: gcd (ECDH10B_0104).
* D-Ribose 1,5-bisphosphate => 5-Phospho-alpha-D-ribose 1-diphosphate. D-Ribose 1,5-bisphosphate + ATP <=> 5-Phospho-alpha-D-ribose 1-diphosphate + ADP (R06836, EC 2.7.4.23). Catalysed by ribose 1,5-bisphosphokinase: phnN (ECDH10B_4285).

This pathway is Pentose phosphate pathway - Escherichia coli K-12 DH10B.
KEGG pathway ecd00030
Class: Metabolism > Carbohydrate metabolism

[Modules complete in this genome]
* Glucuronate degradation, glucuronate => pyruvate + glyceraldehyde-3P (M00061)
* Pentose phosphate pathway (Pentose phosphate cycle) (M00004)
* PRPP biosynthesis, ribose-5P => PRPP (M00005)
* Pentose phosphate pathway, oxidative phase, glucose-6P => ribulose-5P (M00006)
* Pentose phosphate pathway, non-oxidative phase, fructose-6P => ribose-5P (M00007)
* Entner-Doudoroff pathway, glucose-6P => glyceraldehyde-3P + pyruvate (M00008)
